Tyrosine, Tryptophan, and Phenylalanine Metabolism in Komagataella pastoris
Subsystem of Pichia pastoris genome-scale metabolic model (pkocabas80/iPichia2), a genome-scale metabolic model of Komagataella pastoris. It holds 61 reactions and 44 genes.

reaction | equation | compartment | EC | gene rule | PMID
L-phenylalanine:pyruvate aminotransferase | pyruvate + l-phenylalanine <-> l-alanine + phenylpyruvate | cytosol | 2.6.1.58 | COBRAProtein855 or COBRAProtein56 or COBRAProtein275 or COBRAProtein420 or COBRAProtein1018 | -
L-tyrosine:pyruvate aminotransferase | pyruvate + l-tyrosine <-> l-alanine + 3-(4-hydroxyphenyl)pyruvate | cytosol | 2.6.1.58 | COBRAProtein855 or COBRAProtein56 or COBRAProtein275 or COBRAProtein420 or COBRAProtein1018 | -
4-Hydroxyphenylpyruvate:oxygen oxidoreductase | oxygen + 3-(4-hydroxyphenyl)pyruvate -> co2 + homogentisate | cytosol | 1.13.11.27 | COBRAProtein899 | -
Homogentisate:oxygen 1,2-oxidoreductase (decyclizing) | oxygen + homogentisate -> h+ + 4-maleylacetoacetate | cytosol | 1.13.11.5 | - | -
maleylacetoacetate isomerase | 4-maleylacetoacetate -> 4-fumarylacetoacetate | cytosol | 5.2.1.2 | - | -
fumarylacetoacetase | h2o + 4-fumarylacetoacetate -> h+ + fumarate + acetoacetate | cytosol | 3.7.1.2 | COBRAProtein50 | -
tyrosine transaminase, irreversible | l-glutamate + 3-(4-hydroxyphenyl)pyruvate -> 2-oxoglutarate + l-tyrosine | cytosol | 2.6.1.1 | COBRAProtein275 or COBRAProtein855 or COBRAProtein1018 | -
tryptophan transaminase | 2-oxoglutarate + l-tryptophan <-> l-glutamate + indolepyruvate | cytosol | 2.6.1.27 | COBRAProtein275 or COBRAProtein855 | -
phenylalanine transaminase | 2-oxoglutarate + l-phenylalanine <-> l-glutamate + phenylpyruvate | cytosol | 2.6.1.1 | COBRAProtein275 or COBRAProtein855 | -
Phenylpyruvate decarboxylase | h+ + phenylpyruvate -> co2 + phenylacetaldehyde | cytosol | 4.1.1.43 | COBRAProtein609 or COBRAProtein591 or COBRAProtein896 | -
aldehyde dehydrogenase (phenylacetaldehyde, NAD) | h2o + nad+ + phenylacetaldehyde -> 2 h+ + nadh + phenylacetate | cytosol | 1.2.1.5 | COBRAProtein378 | -
unclear reaction | phenylacetate -> 4-hydroxyphenylacetate | cytosol | - | - | - Closed in the default model.
4-hydroxyphenylacetate,NADH:oxygen oxidoreductase | h+ + oxygen + nadh + 4-hydroxyphenylacetate -> h2o + nad+ + homogentisate | cytosol | 1.14.13.18 | - | -
Indole-3-pyruvate decarboxylase | h+ + indolepyruvate <-> co2 + indole-3-acetaldehyde | cytosol | 4.1.1.74 | COBRAProtein609 or COBRAProtein591 | -
aldehyde dehydrogenase (indole-3-acetaldehyde, NADP) | h2o + nadp + indole-3-acetaldehyde -> 2 h+ + nadph + indole-3-acetate | cytosol | 1.2.1.5 | COBRAProtein389 or COBRAProtein792 or COBRAProtein839 or COBRAProtein932 | -
L-Kynurenine:2-oxoglutarate aminotransferase | 2-oxoglutarate + l-kynurenine -> l-glutamate + 4-(2-aminophenyl)-2,4-dioxobutanoate | cytosol | 2.6.1.7 | COBRAProtein819 | -
2-deoxy-D-arabino-heptulosonate 7-phosphate synthetase, mitochondrial | h2o + phosphoenolpyruvate + d-erythrose 4-phosphate -> phosphate + 2-dehydro-3-deoxy-d-arabino-heptonate 7-phosphate | mitochondria | 4.1.2.15 | - | -
diamine transaminase | acetyl-coa + spermine -> h+ + coa + n1-acetylspermine | cytosol | 2.6.1.29 | - | -
Spermidine acetyltransferase | acetyl-coa + spermidine -> h+ + coa + n1-acetylspermidine | cytosol | 2.3.1.57 | - | -
aldehyde dehydrogenase (indole-3-acetaldehyde, NAD), mitochondrial | h2o + nad+ + indole-3-acetaldehyde -> 2 h+ + nadh + indole-3-acetate | mitochondria | 1.2.1.3 | COBRAProtein389 or COBRAProtein792 or COBRAProtein839 or COBRAProtein932 | -
aldehyde dehydrogenase (indole-3-acetaldehyde, NADP), mitochondrial | h2o + nadp + indole-3-acetaldehyde -> 2 h+ + nadph + indole-3-acetate | mitochondria | 1.2.1.5 | COBRAProtein389 or COBRAProtein792 or COBRAProtein839 or COBRAProtein932 | -
amidase | h2o + 2-phenylacetamide -> ammonium + phenylacetate | cytosol | 3.5.1.4 | COBRAProtein631 | -
tyrosine transaminase, irreversible (mitochondrial) | l-glutamate + 3-(4-hydroxyphenyl)pyruvate -> 2-oxoglutarate + l-tyrosine | mitochondria | 2.6.1.1, 2.6.1.5, 2.6.1.57 | COBRAProtein56 | -
tyrosine transaminase, irreversible (peroxisomal) | l-glutamate + 3-(4-hydroxyphenyl)pyruvate -> 2-oxoglutarate + l-tyrosine | peroxisome | 2.6.1.1, 2.6.1.5, 2.6.1.57 | COBRAProtein1018 | -
N-formyltyrosine oxidase | h+ + nadph + 2 n-formyl-l-tyrosine -> nadp + n,n-bisformyl-dityrosine | cytosol | - | COBRAProtein992 or COBRAProtein788 | -
5-Hydroxyindoleacetaldehyde:oxygen oxidoreductase | h2o + oxygen + 5-hydroxyindoleacetaldehyde -> h+ + h2o2 + 5-hydroxyindoleacetate | cytosol | 1.2.3.1 | - | -
5-Hydroxyindoleacetaldehyde:NAD+ oxidoreductase | h2o + nad+ + 5-hydroxyindoleacetaldehyde -> 2 h+ + nadh + 5-hydroxyindoleacetate | cytosol | 1.2.1.3 | COBRAProtein174 | -
Methylamine oxidase | h2o + oxygen + methylamine -> ammonium + h2o2 + formaldehyde | cytosol | 1.4.3.21 | COBRAProtein352 or COBRAProtein954 or COBRAProtein242 | -
4a-hydroxytetrahydrobiopterin hydro-lyase | 4a-hydroxytetrahydrobiopterin <-> h2o + dihydrobiopterin | cytosol | 4.2.1.96 | COBRAProtein185 | -
3-deoxy-D-arabino-heptulosonate 7-phosphate synthetase | h2o + phosphoenolpyruvate + d-erythrose 4-phosphate -> phosphate + 2-dehydro-3-deoxy-d-arabino-heptonate 7-phosphate | cytosol | 2.5.1.54 | COBRAProtein202 or COBRAProtein779 or COBRAProtein383 | -
3-dehydroquinate synthase | 2-dehydro-3-deoxy-d-arabino-heptonate 7-phosphate -> phosphate + 3-dehydroquinate | cytosol | 4.2.3.4 | COBRAProtein682 | -
3-dehydroquinate dehydratase, irreversible | 3-dehydroquinate -> h2o + 3-dehydroshikimate | cytosol | 4.2.1.10 | COBRAProtein682 | -
shikimate dehydrogenase | h+ + nadph + 3-dehydroshikimate -> nadp + shikimate | cytosol | 1.1.1.25 | COBRAProtein682 | -
shikimate kinase | atp + shikimate -> h+ + adp + shikimate 5-phosphate | cytosol | 2.7.1.71 | COBRAProtein682 | -
3-phosphoshikimate 1-carboxyvinyltransferase, irreversible | phosphoenolpyruvate + shikimate 5-phosphate -> phosphate + 5-o-(1-carboxyvinyl)-3-phosphoshikimate | cytosol | 2.5.1.19 | COBRAProtein682 | -
chorismate synthase | 5-o-(1-carboxyvinyl)-3-phosphoshikimate -> phosphate + chorismate | cytosol | 4.2.3.5 | COBRAProtein408 | -
chorismate mutase | chorismate -> prephenate | cytosol | 5.4.99.5 | COBRAProtein926 or COBRAProtein840 | -
prephenate dehydrogenase | nad+ + prephenate -> co2 + nadh + 3-(4-hydroxyphenyl)pyruvate | cytosol | 1.3.1.12 | - | -
prephenate dehydrogenase (NADP) | nadp + prephenate -> co2 + nadph + 3-(4-hydroxyphenyl)pyruvate | cytosol | 1.3.1.13 | COBRAProtein538 | -
prephenate dehydratase | h+ + prephenate -> h2o + co2 + phenylpyruvate | cytosol | 4.2.1.51 | COBRAProtein926 | -
nitrilase | 2 h2o + indole-3-acetonitrile -> ammonium + indole-3-acetate | cytosol | 3.5.5.1 | COBRAProtein294 or COBRAProtein479 or COBRAProtein732 | -
aminomuconate-semialdehyde dehydrogenase | h2o + nad+ + 2-aminomuconate semialdehyde -> 2 h+ + nadh + 2-aminomuconate | cytosol | 1.2.1.32 | - | -
2-aminomuconate reductase | h2o + h+ + nadh + 2-aminomuconate -> ammonium + nad+ + 2-oxoadipate | cytosol | 1.5.1.- | - | -
L-Formylkynurenine hydrolase | h2o + l-formylkynurenine -> h+ + l-alanine + formylanthranilate | cytosol | 3.7.1.3 | COBRAProtein826 | -
N-Formylanthranilate amidohydrolase | h2o + formylanthranilate -> h+ + formate + anthranilate | cytosol | 3.5.1.10 | - | -
anthranilate phosphoribosyltransferase | 5-phospho-alpha-d-ribose 1-diphosphate + anthranilate -> diphosphate + n-(5-phospho-d-ribosyl)anthranilate | cytosol | 2.4.2.18 | COBRAProtein892 | -
phosphoribosylanthranilate isomerase (irreversible) | n-(5-phospho-d-ribosyl)anthranilate -> 1-(2-carboxyphenylamino)-1-deoxy-d-ribulose 5-phosphate | cytosol | 5.3.1.24 | COBRAProtein120 | -
indole-3-glycerol-phosphate synthase | h+ + 1-(2-carboxyphenylamino)-1-deoxy-d-ribulose 5-phosphate -> h2o + co2 + c'-(3-indolyl)-glycerol 3-phosphate | cytosol | 4.1.1.48 | COBRAProtein789 | -
tryptophan synthase (indoleglycerol phosphate) | c'-(3-indolyl)-glycerol 3-phosphate <-> indole + glyceraldehyde 3-phosphate | cytosol | 4.2.1.20 | COBRAProtein712 or COBRAProtein418 | -
tryptophan synthase (indole) | l-serine + indole -> h2o + l-tryptophan | cytosol | 4.2.1.20 | COBRAProtein712 or COBRAProtein418 | -
L-tryptophan:oxygen 2-oxidoreductase (decarboxylating) | oxygen + l-tryptophan -> h2o + co2 + indole-3-acetamide | cytosol | 1.13.12.3 | - | -
amidase | h2o + indole-3-acetamide -> ammonium + indole-3-acetate | cytosol | 3.5.1.4 | COBRAProtein631 | -
L-Tryptophan:oxygen 2,3-oxidoreductase (decyclizing) | oxygen + l-tryptophan -> l-formylkynurenine | cytosol | 1.13.11.11, 1.13.11.52 | COBRAProtein180 | -
N-Formyl-L-kynurenine amidohydrolase | h2o + l-formylkynurenine -> h+ + formate + l-kynurenine | cytosol | 3.5.1.9 | COBRAProtein819 | -
kynureninase | h2o + l-kynurenine -> h+ + l-alanine + anthranilate | cytosol | 3.7.1.3 | COBRAProtein826 | -
kynurenine 3-monooxygenase | h+ + oxygen + nadph + l-kynurenine -> h2o + nadp + 3-hydroxy-l-kynurenine | cytosol | 1.14.13.9 | COBRAProtein999 | -
3-Hydroxy-L-kynurenine hydrolase | h2o + 3-hydroxy-l-kynurenine -> l-alanine + 3-hydroxyanthranilate | cytosol | 3.7.1.3 | COBRAProtein826 | -
3-hydroxyanthranilate 3,4-dioxygenase | oxygen + 3-hydroxyanthranilate -> h+ + 2-amino-3-carboxymuconate semialdehyde | cytosol | 1.13.11.6 | COBRAProtein536 | -
picolinic acid decarboxylase | h+ + 2-amino-3-carboxymuconate semialdehyde -> co2 + 2-aminomuconate semialdehyde | cytosol | 4.1.1.45 | - | -
Transferases | acetate + indole -> 2 h+ + indole-3-acetate | cytosol | 2.5.1.- | - | - Closed in the default model.
tryptophan synthase (indoleglycerol phosphate) | l-serine + c'-(3-indolyl)-glycerol 3-phosphate -> h2o + l-tryptophan + glyceraldehyde 3-phosphate | cytosol | 4.2.1.20 | COBRAProtein712 or COBRAProtein418 | -

Genes: COBRAProtein855, COBRAProtein56, COBRAProtein275, COBRAProtein420, COBRAProtein1018, COBRAProtein389, COBRAProtein792, COBRAProtein839, COBRAProtein932, COBRAProtein631, COBRAProtein609, COBRAProtein591, COBRAProtein992, COBRAProtein788, COBRAProtein174, COBRAProtein819, COBRAProtein826, COBRAProtein352, COBRAProtein954, COBRAProtein242, COBRAProtein712, COBRAProtein418, COBRAProtein185, COBRAProtein899, COBRAProtein50, COBRAProtein536, COBRAProtein378, COBRAProtein892, COBRAProtein926, COBRAProtein840, COBRAProtein408, COBRAProtein202, COBRAProtein779, COBRAProtein383, COBRAProtein682, COBRAProtein789, COBRAProtein999, COBRAProtein294, COBRAProtein479, COBRAProtein732, COBRAProtein538, COBRAProtein120, COBRAProtein180, COBRAProtein896